Galactose metabolism in Nostoc punctiforme PCC 73102
Subsystem of Nostoc_punctiforme_PCC_73102_net_KBase_model (jackmeersman/ComputationalBiologyResearch), a genome-scale metabolic model of Nostoc punctiforme PCC 73102. It holds 7 reactions and 15 genes.
The model file names no subsystems; reactions are grouped by the subsystem or pathway that their identifiers have in BiGG, VMH, KEGG or MetaCyc, so a group may be only a fragment of its pathway.

reaction | equation | compartment | EC | gene rule | PMID
ATP:D-tagatose-6-phosphate 1-phosphotransferase | ATP + D-Tagatose 6-phosphate <-> ADP + H+ + D-Tagatose 1,6-biphosphate | cytosol_0 | 2.7.1.11, 2.7.1.144, 2.7.1.56 | ((kb|g.27055.CDS.380)) or ((kb|g.27055.CDS.937)) | -
UDPglucose 4-epimerase | UDP-glucose <-> UDP-galactose | cytosol_0 | 5.1.3.2 | kb|g.27055.CDS.5323 or kb|g.27055.CDS.1324 or kb|g.27055.CDS.4346 or kb|g.27055.CDS.604 or kb|g.27055.CDS.1310 or kb|g.27055.CDS.3888 | -
UDP-D-galactopyranose furanomutase | UDP-galactose <-> UDP-D-galacto-1,4-furanose | cytosol_0 | 5.4.99.9 | kb|g.27055.CDS.736 | -
UTP alpha D galactose 1 phosphate uridylyltransferase | UTP + D-Galactose 1-phosphate <-> PPi + UDP-galactose | cytosol_0 | 2.7.7.10 | kb|g.27055.CDS.170 | -
sucrose glucohydrolase | H2O + Sucrose -> D-Glucose + D-Fructose | cytosol_0 | 3.2.1.10, 3.2.1.20, 3.2.1.48 | ((kb|g.27055.CDS.5930 or kb|g.27055.CDS.4939 or kb|g.27055.CDS.1215)) or ((kb|g.27055.CDS.6607)) | -
2 dehydro 3 deoxy D galactonate 6 phosphate D glyceraldehyde 3 phosphate lyase pyruvate forming | 2-Dehydro-3-deoxy-D-galactonate 6-phosphate <-> Pyruvate + Glyceraldehyde3-phosphate | cytosol_0 | 4.1.2.21, 4.1.2.55 | kb|g.27055.CDS.4032 | -
ATP:D-galactose 1-phosphotransferase | ATP + Galactose <-> ADP + H+ + D-Galactose 1-phosphate | cytosol_0 | 2.7.1.6 | kb|g.27055.CDS.937 | -

Genes: kb|g.27055.CDS.380, kb|g.27055.CDS.937, kb|g.27055.CDS.5323, kb|g.27055.CDS.1324, kb|g.27055.CDS.4346, kb|g.27055.CDS.604, kb|g.27055.CDS.1310, kb|g.27055.CDS.3888, kb|g.27055.CDS.5930, kb|g.27055.CDS.4939, kb|g.27055.CDS.1215, kb|g.27055.CDS.6607, kb|g.27055.CDS.736, kb|g.27055.CDS.170, kb|g.27055.CDS.4032